# De Novo Triacylglycerol Biosynthesis TG(a-21:0/22:0/i-12:0) (SMP0038201, PW039105)

Organism: Homo sapiens
Category: Metabolic

## Summary
A triglyceride (TG, triacylglycerol, TAG, or triacylglyceride) is an ester derived from glycerol and three fatty acids. Triglycerides are the main constituents of body fat in humans and other animals, as well as vegetable fat. They are also present in the blood to enable the bidirectional transference of adipose fat and blood glucose from the liver, and are a major component of human skin oils. (Wikipedia) De novo biosynthesis of triglycerides is also known as the phosphatidic acid pathway, and it is mainly associated with the liver and adipose tissue. All membrane-localized enzymes are coloured dark green in the image. First, dihydroxyacetone phosphate (or glycerone phosphate) from glycolysis is used by the cytosolic enzyme glycerol-3-phosphate dehydrogenase [NAD(+)] to synthesize sn-glycerol 3-phosphate. Second, the mitochondrial outer membrane enzyme glycerol-3-phosphate acyltransferase esterifies an acyl-group to the sn-1 position of sn-glycerol 3-phosphate to form 1-acyl-sn-glycerol 3-phosphate (lysophosphatidic acid or LPA). The next three steps are localized to the endoplasmic reticulum membrane. The enzyme 1-acyl-sn-glycerol-3-phosphate acyltransferase converts LPA into phosphatidic acid (1,2-diacyl-sn-glycerol 3-phosphate) by esterifying an acyl-group to the sn-2 position of the glycerol backbone. Next, magnesium-dependent phosphatidate phosphatase catalyzes the conversion of phosphatidic acid into diacylglycerol. Last, the enzyme diacylglycerol O-acyltransferase synthesizes triacylglycerol from diacylglycerol and a fatty acyl-CoA.

## Reactions and transport
1. NADH + Dihydroxyacetone phosphate + Hydrogen Ion => NAD + Glycerol 3-phosphate; catalyst: Glycerol-3-phosphate dehydrogenase [NAD(+)], cytoplasmic (GPD1)
2. Anteisoheneicosanoyl-CoA + Glycerol 3-phosphate => Coenzyme A + LPA(a-21:0/0:0); catalyst: Glycerol-3-phosphate acyltransferase 1, mitochondrial (GPAM)
3. Docosanoyl-CoA + LPA(a-21:0/0:0) => Coenzyme A + PA(a-21:0/22:0); catalyst: 1-acyl-sn-glycerol-3-phosphate acyltransferase alpha (AGPAT1)
4. Water + PA(a-21:0/22:0) => DG(a-21:0/22:0/0:0) + Phosphate; catalyst: Phosphatidate phosphatase LPIN1 (LPIN1)
5. Isododecanoyl-CoA + DG(a-21:0/22:0/0:0) => Coenzyme A + TG(a-21:0/22:0/i-12:0); catalyst: Diacylglycerol O-acyltransferase 1 (DGAT1)

## Linked pathways
Glycolysis via Dihydroxyacetone phosphate

## Proteins
Glycerol-3-phosphate acyltransferase 1, mitochondrial (GPAM, Q9HCL2); Glycerol-3-phosphate dehydrogenase [NAD(+)], cytoplasmic (GPD1, P21695); 1-acyl-sn-glycerol-3-phosphate acyltransferase alpha (AGPAT1, Q99943); Diacylglycerol O-acyltransferase 1 (DGAT1, O75907); Phosphatidate phosphatase LPIN1 (LPIN1, Q14693)

## Metabolites
Anteisoheneicosanoyl-CoA; Coenzyme A; DG(a-21:0/22:0/0:0); Dihydroxyacetone phosphate; Docosanoyl-CoA; Glycerol 3-phosphate; Hydrogen Ion; Isododecanoyl-CoA; LPA(a-21:0/0:0); NAD; NADH; PA(a-21:0/22:0); Phosphate; TG(a-21:0/22:0/i-12:0); Water

## References
PMID 18238778, PMID 21873652, PMID 16214399, PMID 8944226, PMID 24549054, PMID 7772607, PMID 14702039, PMID 17974005